Azoarcus sp. EbN1 SEED model (ModelSEED/ProjectNotebooks): Mannose Metabolism
Organism: Aromatoleum aromaticum EbN1
3 reactions and 3 genes.

1. D-Mannose-6-phosphate ketol-isomerase (rxn00559), EC 5.3.1.8
   D-mannose-6-phosphate <-> D-fructose-6-phosphate  (cytosol)
   Genes: peg.2563

2. D-Mannose 6-phosphate 1,6-phosphomutase (rxn01329), EC 5.4.2.8
   D-mannose-6-phosphate <-> D-Mannose1-phosphate  (cytosol)
   Genes: peg.1461

3. GDP:D-mannose-1-phosphate guanylyltransferase (rxn00640), EC 2.7.7.22
   GDP + D-Mannose1-phosphate <-> Phosphate + H+ + GDP-mannose  (cytosol)
   Genes: peg.2135

Genes: peg.2563, peg.2135, peg.1461